Fatty acid oxidation in Klebsiella pneumoniae subsp pneumoniae KPNIH22
Subsystem of AGORA2 Klebsiella pneumoniae subsp pneumoniae KPNIH22, a genome-scale metabolic model of Klebsiella pneumoniae subsp pneumoniae KPNIH22, version 2.01. It holds 20 reactions and 32 genes.
Reactions are grouped by the subsystem they have in other AGORA2 strains.

- Acetyl-CoA + Butanoyl-CoA ⇌ 3-Oxohexanoyl-CoA + Coenzyme A in the cytoplasm. acetyl-CoA C-acyltransferase (butanoyl-CoA) (r) (EC 2.3.1.16), encoded by KPNIH22_RS08140 or KPNIH22_RS27780 or KPNIH22_RS19315 or KPNIH22_RS17675 or KPNIH22_RS14375 or WP_004151639.1 or WP_004151558.1 or KPNIH22_RS18630 or WP_002913358.1 or KPNIH22_RS17675 or WP_002916052.1 or WP_004152058.1 or KPNIH22_RS14375 or KPNIH22_RS27780 or KPNIH22_RS08140 or WP_004151182.1 or KPNIH22_RS19315 or WP_004151578.1.
- Acetyl-CoA + Hexanoyl-CoA (n-C6:0CoA) ⇌ 3-Oxooctanoyl-CoA + Coenzyme A in the cytoplasm. acetyl-CoA C-acyltransferase (hexanoyl-CoA) (r) (EC 2.3.1.16), encoded by WP_004151639.1 or KPNIH22_RS14375 or KPNIH22_RS19315 or KPNIH22_RS17675 or KPNIH22_RS27780 or KPNIH22_RS08140.
- Acetyl-CoA + Octanoyl-CoA (n-C8:0CoA) ⇌ 3-Oxodecanoyl-CoA + Coenzyme A in the cytoplasm. acetyl-CoA C-acyltransferase (octanoyl-CoA) (r) (EC 2.3.1.16), encoded by KPNIH22_RS14375 or WP_004151639.1 or KPNIH22_RS17675 or KPNIH22_RS19315 or KPNIH22_RS08140 or KPNIH22_RS27780.
- Acetyl-CoA + Decanoyl-CoA (n-C10:0CoA) ⇌ 3-Oxododecanoyl-CoA + Coenzyme A in the cytoplasm. acetyl-CoA C-acyltransferase (decanoyl-CoA) (r) (EC 2.3.1.16), encoded by KPNIH22_RS19315 or KPNIH22_RS17675 or KPNIH22_RS27780 or KPNIH22_RS08140 or WP_004151639.1 or KPNIH22_RS14375.
- Acetyl-CoA + Dodecanoyl-CoA (n-C12:0CoA) ⇌ 3-Oxotetradecanoyl-CoA + Coenzyme A in the cytoplasm. acetyl-CoA C-acyltransferase (dodecanoyl-CoA) (r) (EC 2.3.1.16), encoded by WP_004151639.1 or KPNIH22_RS14375 or KPNIH22_RS19315 or KPNIH22_RS17675 or KPNIH22_RS27780 or KPNIH22_RS08140.
- Acetyl-CoA + Tetradecanoyl-CoA (n-C14:0CoA) ⇌ 3-oxopalmitoyl-CoA(4-) + Coenzyme A in the cytoplasm. acetyl-CoA C-acyltransferase (tetradecanoyl-CoA) (r) (EC 2.3.1.16), encoded by KPNIH22_RS19315 or KPNIH22_RS17675 or KPNIH22_RS27780 or KPNIH22_RS08140 or WP_004151639.1 or KPNIH22_RS14375.
- Water + O-Acylcarnitine ⇌ R total + L-Carnitine + proton in the cytoplasm. O-Acylcarnitine acylhydrolase, encoded by WP_002886900.1 or KPNIH22_RS13450 or WP_002895166.1.
- cis,cis-11,14-eicosadienoyl-CoA + Water → Coenzyme A + Cis,Cis-11,14-Eicosadienoic Acid + proton in the cytoplasm. Acylcoa Hydrolase, Cis, Cis-11, 14-Eicosadienoyl Coenzyme A, encoded by KPNIH22_RS27125 or WP_004151123.1.
- (13Z,16Z)-Docosadi-13,16-enoyl-CoA + Water ⇌ Coenzyme A + 13,16-Docosadienoic acid + 2 proton in the cytoplasm. (13Z,16Z)-Docosadi-13,16-enoyl-CoA hydrolase, encoded by KPNIH22_RS27125 or WP_004151123.1.
- Water + Octanoyl-ACP (n-C8:0ACP) → acyl carrier protein + proton + octanoate (n-C8:0) in the cytoplasm. fatty-acyl-ACP hydrolase (EC 3.1.2.21), encoded by WP_004151123.1 or KPNIH22_RS27125.
- acyl carrier protein + Acetyl-CoA ⇌ Acetyl-ACP + Coenzyme A in the cytoplasm. Acetyl Coenzyme A Acp Transacylase (EC 2.3.1.38), encoded by (KPNIH22_RS11075 or KPNIH22_RS09710) and KPNIH22_RS09690.
- Decanoyl-ACP (n-C10:0ACP) + Water ⇌ acyl carrier protein + caprate + proton in the cytoplasm. fatty-acyl-ACP hydrolase, encoded by KPNIH22_RS27125 or WP_004151123.1.
- acyl carrier protein + Malonyl-CoA ⇌ Coenzyme A + Malonyl-[acyl-carrier protein] in the cytoplasm. Malonyl Coenzyme A-Acp Transacylase (EC 2.3.1.85), encoded by KPNIH22_RS09695 or WP_002899289.1.
- (S)-3-Hydroxyacyl-CoA + Nicotinamide adenine dinucleotide ⇌ 3-Oxoacyl-CoA + proton + Nicotinamide adenine dinucleotide - reduced in the cytoplasm. (3S)-3-Hydroxyacyl-CoA:NAD+ oxidoreductase, encoded by WP_071526697.1 or KPNIH22_RS27775 or KPNIH22_RS08145 or KPNIH22_RS14380.
- 3-Hydroxybutanoyl-CoA + Nicotinamide adenine dinucleotide phosphate ⇌ Acetoacetyl-CoA + 2 proton + Nicotinamide adenine dinucleotide phosphate - reduced in the cytoplasm. (S)-3-Hydroxybutanoyl-CoA:NADP+ oxidoreductase, encoded by KPNIH22_RS14380 or WP_004151181.1.
- clupanodonyl CoA + Water → clupanodonic acid + Coenzyme A + proton in the cytoplasm. Palmitoyl Coenzyme A Hydrolase (EC 3.1.2.2), encoded by WP_004151123.1 or KPNIH22_RS27125.
- 11Z,14Z,17Z-Eicosatrienoyl Coenzyme A + Water → 11,14,17-Eicosatrienoic acid + Coenzyme A + proton in the cytoplasm. Palmitoyl Coenzyme A Hydrolase (EC 3.1.2.2), encoded by WP_004151123.1 or KPNIH22_RS27125.
- adrenyl coenzyme A + Water → adrenic acid + Coenzyme A + proton in the cytoplasm. Palmitoyl Coenzyme A Hydrolase (EC 3.1.2.2), encoded by WP_004151123.1 or KPNIH22_RS27125.
- Water + (9S,10S)-10-Hydroxy-9-(phosphonooxy)octadecanoate ⇌ (9S,10S)-9,10-Dihydroxyoctadecanoate + proton + hydrogenphosphate in the cytoplasm. (9S,10S)-10-hydroxy-9-(phosphonooxy)octadecanoate phosphohydrolase, encoded by WP_004151656.1.
- O2 + Palmitoyl-CoA (n-C16:0CoA) + All-trans-Retinol → Retinyl Palmitate + Coenzyme A + Water in the cytoplasm. Palmitoyl-CoA:retinol O-acyltransferase, encoded by WP_002913722.1 or KPNIH22_RS27600 or WP_002913196.1.